One subsystem of Path2Models BMID000000140250, a genome-scale metabolic model of Bacillus anthracis str. Sterne: 5 reactions and 8 genes.
The model assigns no subsystems; reactions are grouped by the KEGG pathway of their KEGG reaction, so a group may be only a fragment of its pathway. Arrows are two-way because the pipeline did not curate directions.

1. alpha-Pinene dehydrogenase, EC 1.14.-.-
   H2O + Myrtenol + an oxidized electron acceptor ⇌ AH2 + dioxygen + alpha-pinene  (intracellular)
   Genes: BAS2448 or BAS2452 or BAS3185

2. alpha-Pinene monooxygenase, EC 1.14.-.-
   H2O + pinocarveol ⇌ 2 H(+) + dioxygen + alpha-pinene + 2 e(-)  (intracellular)
   Genes: BAS2448 or BAS2452 or BAS3185

3. alpha-Pinene monooxygenase, EC 1.14.13.-
   H2O + alpha-pinene oxide + NAD(+) ⇌ H(+) + NADH(2-) + dioxygen + alpha-pinene  (intracellular)
   Genes: BAS3304

4. Aldehyde:NAD+ oxidoreductase, EC 1.2.1.3
   H2O + perillyl aldehyde + NAD(+) ⇌ 2 H(+) + NADH(2-) + perillate  (intracellular)
   Genes: BAS1198 or BAS2640 or BAS3348

5. 2,6-Dimethyl-5-methylene-3-oxo-heptanoyl-CoA C-acetyltransferase, EC 2.3.1.-
   CoA + 2,6-Dimethyl-5-methylene-3-oxo-heptanoyl-CoA ⇌ propionyl-CoA(4-) + 3-Isopropylbut-3-enoyl-CoA  (intracellular)
   Genes: BAS1263

Genes: BAS2448, BAS2452, BAS3185, BAS3304, BAS1198, BAS2640, BAS3348, BAS1263

Subsystem: Limonene and pinene degradation